AGORA2 Bacillus cereus str Schrouff: Vitamin B6 metabolism
Organism: Bacillus cereus str Schrouff
8 reactions and 10 genes.

- D-Erythrose 4-phosphate + H2O + NAD+ <=> 4-Phospho-D-erythronate + 2 H+ + NADH in the cytosol. Erythrose 4-phosphate dehydrogenase (EC 1.2.1.72), encoded by 718221.3.4472.peg. MetaNetX MNXR1822.
- 4-Phospho-D-erythronate + NAD+ <=> H+ + NADH + 2-Oxo-3-hydroxy-4-phosphobutanoate in the cytosol. Erythronate 4-phosphate (4per) dehydrogenase (EC 1.1.1.290), encoded by 718221.3.1729_4.peg. MetaNetX MNXR4160.
- L-glutamate + 2-Oxo-3-hydroxy-4-phosphobutanoate <=> 2-Oxoglutarate + O-Phospho-4-hydroxy-L-threonine in the cytosol. O-Phospho-4-hydroxy-L-threonine:2-oxoglutarate aminotransferase (EC 2.6.1.52), encoded by 718221.3.1728.peg. MetaNetX MNXR32039.
- H2O + O-Phospho-4-hydroxy-L-threonine => 4-Hydroxy-L-threonine + phosphate in the cytosol. 4-Hydroxy-L-threonine synthase (EC 4.2.3.1), encoded by IAW_RS14930 or WP_000276426.1. MetaNetX MNXR239.
- Glyceraldehyde 3-phosphate + L-glutamine + D-ribulose 5-phosphate(2-) => L-glutamate + 3 H2O + H+ + phosphate + Pyridoxal 5-phosphate in the cytosol. Pyridoxine biosynthesis glutamine amidotransferase (EC 2.4.2.-), encoded by IAW_RS24350 or IAW_RS24345. MetaNetX MNXR79873.
- ATP + Pyridoxamine => ADP + H+ + Pyridoxamine 5-phosphate in the cytosol. Pyridoxamine Kinase (EC 2.7.1.35), encoded by WP_000612685.1 or IAW_RS14925. Rhea 25107; KEGG R02493; MetaNetX MNXR103357.
- ATP + Pyridoxal => ADP + H+ + Pyridoxal 5-phosphate in the cytosol. Pyridoxal Kinase (EC 2.7.1.35), encoded by 718221.3.4763_12.peg. Rhea 10227; KEGG R00174; MetaNetX MNXR103361.
- ATP + Pyridoxine => ADP + H+ + Pyridoxine 5-phosphate in the cytosol. Pyridoxine Kinase (EC 2.7.1.35), encoded by IAW_RS14925 or WP_000612685.1. Rhea 25111; KEGG R01909; MetaNetX MNXR103362.